One subsystem of 1798542.0 (lanl/friendlyNets), a genome-scale metabolic model of Candidatus Kerfeldbacteria bacterium RIFCSPHIGHO2_12_FULL_48_17: 3 reactions and 2 genes.
The model file names no subsystems; reactions are grouped by the subsystem or pathway that their identifiers have in BiGG, VMH, KEGG or MetaCyc, so a group may be only a fragment of its pathway.

1. FAD nucleotidohydrolase, EC 3.6.1.18, 3.6.1.9
   AMP + FMN + 2 H+ → H2O + FAD  (cytosol)

2. 5-amino-6-(D-ribitylamino)uracil butanedionetransferase, EC 2.5.1.78
   4--1-D-Ribitylamino-5-aminouracil + 3-4-dihydroxy-2-butanone4-phosphate → 6-7-Dimethyl-8--1-D-ribityllumazine + 2 H2O + Phosphate + H+  (cytosol)
   Genes: OGY85362.1

3. 6,7-Dimethyl-8-(1-D-ribityl)lumazine:6,7-dimethyl-8-(1-D-ribityl)lumazine 2,3-butanediyltransferase, EC 2.5.1.9
   H+ + 2 6-7-Dimethyl-8--1-D-ribityllumazine → Riboflavin + 4--1-D-Ribitylamino-5-aminouracil  (cytosol)
   Genes: OGY81705.1

Genes: OGY85362.1, OGY81705.1

Subsystem: Riboflavin metabolism